Exchange and demand reactions in Oenococcus oeni PSU-1
Subsystem of KBase model GCF_000014385.1, a genome-scale metabolic model of Oenococcus oeni PSU-1. It holds 93 reactions.

Boundary reactions, extracellular space, leaves the system: Gly-Gln; Amylotriose; GLCN; Gly-Cys; GABA; Cytosine; D-Mannitol; L-methionine R-oxide; Sulfoacetate; hexanesulfonate; Gly-Met; Taurine; Spermidine; Maltohexaose; L-Cysteate; gly-asp-L; N-Acetyl-D-glucosamine; CELB; Gly-Phe; Ornithine; Thyminose; Glycerol-3-phosphate; Isethionate; Thiamin; D-Methionine; Sorbitol; Hg2+; Sucrose; Maltose; MOPS; Ala-His; Uracil; Ursin; Cys-Gly; L-Glutamine; Ala-Gln; L-Valine; Cd2+; BIOT; L-alanylglycine; Ala-Leu; L-Methionine S-oxide; L-Glutamate; GLUM; L-Arabinose; Pb; L-Methionine; CO2; L-Arginine; Gly-Tyr; Riboflavin; Galactose; methanesulfonate; ala-L-asp-L; Gly-Leu; ala-L-glu-L; gly-glu-L; met-L-ala-L; Xylose; L-Leucine; D-Ribose; gly-pro-L; Glycerol; Putrescine; TRHL; ethanesulfonate; Salicin; L-Isoleucine; Dulcose; D-Mannose; XAN; HYXN; butanesulfonate; ala-L-Thr-L; gly-asn-L; D-Fructose.
Boundary reactions, extracellular space, both ways: Ca2+; O2; H+; Sulfate; Mn2+; Cl-; fe3; K+; Co2+; Phosphate; Cu2+; Zn2+; Mg; D-Glucose; NH3; H2O.
Boundary reactions, cytosol, leaves the system: Biomass.